One subsystem of AGORA2 Campylobacter jejuni subsp jejuni NCTC 11168 BN148, a genome-scale metabolic model of Campylobacter jejuni subsp jejuni NCTC 11168 BN148, version 2.01: 10 reactions and 12 genes.

1. D-Glutamate hydro-lyase (cyclizing)
   D-Glutamate ⇌ 5-Oxo-D-proline + H2O  (cytosol)
   Genes: BN148_RS01520

2. glutamate racemase, EC 5.1.1.3
   D-Glutamate ⇌ L-glutamate  (cytosol)
   Genes: 1211776.3.1617.peg

3. L-Alanine Transaminase, EC 2.6.1.2
   2-Oxoglutarate + L-alanine ⇌ L-glutamate + Pyruvate  (cytosol)

4. ATP:L-glutamate 1-phosphotransferase
   ATP + L-glutamate + H+ ⇌ ADP + L-Glutamyl 1-phosphate  (cytosol)
   Genes: WP_010891932.1 or BN148_RS06985

5. Glutamine Synthetase, EC 6.3.1.2
   ATP + L-glutamate + Ammonium → ADP + L-glutamine + H+ + phosphate  (cytosol)
   Genes: 1211776.3.685_18.peg

6. L-Glutamate:NADP+ oxidoreductase (transaminating), EC 1.4.1.13
   2 L-glutamate + NADP+ ⇌ 2-Oxoglutarate + L-glutamine + H+ + NADPH  (cytosol)
   Genes: BN148_RS00035 and BN148_RS00045

7. glutamate synthase (NADH2), EC 1.4.1.13
   2-Oxoglutarate + L-glutamine + H+ + NADH → 2 L-glutamate + NAD+  (cytosol)
   Genes: 1211776.3.7_1.peg or 1211776.3.9_2.peg

8. Glutamate Decarboxylase, EC 4.1.1.15
   L-glutamate + H+ → 4-Aminobutanoate + CO2  (cytosol)
   Genes: BN148_RS03780 or WP_010891885.1

9. 1-pyrroline-5-carboxylate dehydrogenase, EC 1.5.1.12
   1-Pyrroline-5-carboxylate + 2 H2O + NAD+ → L-glutamate + H+ + NADH  (cytosol)
   Genes: BN148_RS07480

10. 1-pyrroline-5-carboxylate dehydrogenase, EC 1.5.1.12
   L-Glutamate 5-semialdehyde + H2O + NAD+ → L-glutamate + 2 H+ + NADH  (cytosol)
   Genes: BN148_RS07480

Genes: WP_010891932.1, BN148_RS06985, 1211776.3.685_18.peg, BN148_RS03780, WP_010891885.1, BN148_RS01520, BN148_RS00035, BN148_RS00045, 1211776.3.1617.peg, 1211776.3.7_1.peg, 1211776.3.9_2.peg, BN148_RS07480

Subsystem: Glutamate metabolism